# Nitrogen cycle - Mycobacterium heckeshornense
KEGG pathway mhek01310
Organism: Mycobacterium heckeshornense (Prokaryotes > Bacteria > Actinomycetota > Mycobacterium)
Genes are placed on KEGG's reference pathway by orthology. The organism may not use every step.
Class: Pathway map

## Dissimilatory nitrate reduction, nitrate => ammonia (module M00530, complete in this genome)
Step 1: Nitrate => Nitrite. Nitrite + Acceptor + H2O <=> Nitrate + Reduced acceptor (R00798, EC 1.7.99.-). Catalysed by nitrate reductase / nitrite oxidoreductase, alpha subunit: narG_1 (JMUB5695_01411), narG_2 (JMUB5695_03476); nitrate reductase / nitrite oxidoreductase, beta subunit: narH (JMUB5695_01412), JMUB5695_03477; nitrate reductase gamma subunit: narI (JMUB5695_01414), JMUB5695_03479. Alternatively: Nitrate + Hydroquinone <=> Nitrite + Quinone + H2O (R09497, EC 1.7.5.1). Catalysed by nitrate reductase / nitrite oxidoreductase, alpha subunit: narG_1, narG_2; nitrate reductase / nitrite oxidoreductase, beta subunit: narH, JMUB5695_03477; nitrate reductase gamma subunit: narI, JMUB5695_03479.
Step 2: Nitrite => Ammonia. Ammonia + 3 NAD+ + 2 H2O <=> Nitrite + 3 NADH + 3 H+ (R00787, EC 1.7.1.15). Catalysed by nitrite reductase (NADH) large subunit: nasD_2 (JMUB5695_04456); nitrite reductase (NADH) small subunit: nirD (JMUB5695_04455).

## Further reactions
- Nitric oxide => Nitrous oxide. 2 Nitric oxide + 2 Ferrocytochrome c + 2 H+ <=> Nitrous oxide + 2 Ferricytochrome c + H2O (R00294, EC 1.7.2.5). Catalysed by nitric oxide reductase subunit B: JMUB5695_01525.

## Modules complete in this genome
- Dissimilatory nitrate reduction, nitrate => ammonia (M00530)
